Thiamine metabolism in Homo sapiens
Subsystem of MALME_3M (SysBioChalmers/EnzymeConstrained_humanModels), a genome-scale metabolic model of Homo sapiens. It holds 5 reactions and 3 genes.

- ATP + thiamin -> AMP + H+ + thiamin-PP in the cytosol. HMR_4204 (EC 2.7.6.2), encoded by TPK1.
- ATP + thiamin-PP -> ADP + thiamin-PPP in the cytosol. HMR_4206 (EC 2.7.6.2), encoded by TPK1.
- H2O + thiamin-PPP -> H+ + Pi + thiamin-PP in the cytosol. HMR_4207 (EC 3.6.1.28), encoded by THTPA.
- H2O + thiamin-PP -> H+ + Pi + thiamin-P in the cytosol. HMR_4208 (EC 3.6.1.15), encoded by NTPCR.
- H2O + thiamin-PP -> H+ + Pi + thiamin-P in the mitochondria. HMR_8744, encoded by NTPCR.

Genes: TPK1, THTPA, NTPCR